Transport, periplasmatic in Escherichia coli UMN026 (part 1 of 6)
Subsystem of AGORA2 Escherichia coli UMN026, a genome-scale metabolic model of Escherichia coli UMN026, version 2.01. It holds 1149 reactions.

reaction | equation | compartment | EC | gene rule | PMID
1,5-Diaminopentane diffusion extracellular to periplasm | 1,5-Diaminopentane [extracellular space] ⇌ 1,5-Diaminopentane [periplasm] | several | - | - | -
Lysine/Cadaverine antiporter, periplasmatic | 1,5-Diaminopentane [cytosol] + H+ [periplasm] + L-lysine [periplasm] ⇌ 1,5-Diaminopentane [periplasm] + H+ [cytosol] + L-lysine [cytosol] | several | - | - | -
L-lysine reversible transport via proton symport, periplasmatic | H+ [periplasm] + L-lysine [periplasm] ⇌ H+ [cytosol] + L-lysine [cytosol] | several | - | - | -
L-lysine transport out via proton antiport (cytoplasm to extracellular), periplasmatic | H+ [periplasm] + L-lysine [cytosol] → H+ [cytosol] + L-lysine [periplasm] | several | - | - | -
L-lysine diffusion extracellular to periplasm | L-lysine [extracellular space] ⇌ L-lysine [periplasm] | several | - | - | -
1,5-Diaminopentane (cadaverine) export, periplasmatic | 1,5-Diaminopentane [cytosol] → 1,5-Diaminopentane [periplasm] | several | - | - | -
1-hydroxy S-ibuprofen-glucuronide diffusion extracellular to periplasm | 1-hydroxy S-ibuprofen-glucuronide [extracellular space] ⇌ 1-hydroxy S-ibuprofen-glucuronide [periplasm] | several | - | - | -
Glucuronate transport in via proton symport (in),1-hydroxy S-ibuprofen-glucuronide, periplasmatic | 1-hydroxy S-ibuprofen-glucuronide [periplasm] + H+ [periplasm] → 1-hydroxy S-ibuprofen-glucuronide [cytosol] + H+ [cytosol] | several | - | - | -
beta-glucuronidase reaction product export,1-hydroxy S-ibuprofen, periplasmatic | 1-hydroxy S-ibuprofen [cytosol] → 1-hydroxy S-ibuprofen [periplasm] | several | - | - | -
1-hydroxy S-ibuprofen diffusion extracellular to periplasm | 1-hydroxy S-ibuprofen [extracellular space] ⇌ 1-hydroxy S-ibuprofen [periplasm] | several | - | - | -
1-OH-midazolam-glucuronide diffusion extracellular to periplasm | 1-OH-midazolam-glucuronide [extracellular space] ⇌ 1-OH-midazolam-glucuronide [periplasm] | several | - | - | -
Glucuronate transport in via proton symport 1-OH-midazolam-glucuronide, periplasmatic | 1-OH-midazolam-glucuronide [periplasm] + H+ [periplasm] → 1-OH-midazolam-glucuronide [cytosol] + H+ [cytosol] | several | - | - | -
beta-glucuronidase reaction product export 1-OH-midazolam, periplasmatic | 1-OH-midazolam [cytosol] → 1-OH-midazolam [periplasm] | several | - | - | -
1-OH-midazolam diffusion extracellular to periplasm | 1-OH-midazolam [extracellular space] ⇌ 1-OH-midazolam [periplasm] | several | - | - | -
2-Dehydro-3-deoxy-D-gluconate diffusion extracellular to periplasm | 2-Dehydro-3-deoxy-D-gluconate [extracellular space] ⇌ 2-Dehydro-3-deoxy-D-gluconate [periplasm] | several | - | - | -
2-dehydro-3-deoxy-D-gluconate transport via proton symport, reversible, periplasmatic | 2-Dehydro-3-deoxy-D-gluconate [periplasm] + H+ [periplasm] ⇌ 2-Dehydro-3-deoxy-D-gluconate [cytosol] + H+ [cytosol] | several | - | - | -
2-Demethylmenaquinone 8 diffusion extracellular to periplasm | 2-Demethylmenaquinone 8 [extracellular space] ⇌ 2-Demethylmenaquinone 8 [periplasm] | several | - | - | -
2-Demethylmenaquinone 8 uptake via ABC transporter, periplasmatic | 2-Demethylmenaquinone 8 [periplasm] + ATP [cytosol] + H2O [cytosol] → 2-Demethylmenaquinone 8 [cytosol] + ADP [cytosol] + H+ [cytosol] + phosphate [cytosol] | several | - | - | -
2-hydroxy-atorvastatin-acyl-glucuronide diffusion extracellular to periplasm | 2-hydroxy-atorvastatin-acyl-glucuronide [extracellular space] ⇌ 2-hydroxy-atorvastatin-acyl-glucuronide [periplasm] | several | - | - | -
Glucuronate transport in via proton symport 2-hydroxy-atorvastatin-acyl-glucuronide, periplasmatic | 2-hydroxy-atorvastatin-acyl-glucuronide [periplasm] + H+ [periplasm] → 2-hydroxy-atorvastatin-acyl-glucuronide [cytosol] + H+ [cytosol] | several | - | - | -
beta-glucuronidase reaction product export 2-hydroxy-atorvastatin-acid / ortho-hydroxy-atorvastatin acid, periplasmatic | 2-hydroxy-atorvastatin-acid / ortho-hydroxy-atorvastatin acid [cytosol] → 2-hydroxy-atorvastatin-acid / ortho-hydroxy-atorvastatin acid [periplasm] | several | - | - | -
2-hydroxy-atorvastatin-acid / ortho-hydroxy-atorvastatin acid diffusion extracellular to periplasm | 2-hydroxy-atorvastatin-acid / ortho-hydroxy-atorvastatin acid [extracellular space] ⇌ 2-hydroxy-atorvastatin-acid / ortho-hydroxy-atorvastatin acid [periplasm] | several | - | - | -
2-hydroxy-atorvastatin-lactone-glucuronide diffusion extracellular to periplasm | 2-hydroxy-atorvastatin-lactone-glucuronide [extracellular space] ⇌ 2-hydroxy-atorvastatin-lactone-glucuronide [periplasm] | several | - | - | -
Glucuronate transport in via proton symport 2-hydroxy-atorvastatin-lactone-glucuronide, periplasmatic | 2-hydroxy-atorvastatin-lactone-glucuronide [periplasm] + H+ [periplasm] → 2-hydroxy-atorvastatin-lactone-glucuronide [cytosol] + H+ [cytosol] | several | - | - | -
beta-glucuronidase reaction product export 2-hydroxy-atorvastatin-lactone / ortho-hydroxy-atorvastatin lactone, periplasmatic | 2-hydroxy-atorvastatin-lactone / ortho-hydroxy-atorvastatin lactone [cytosol] → 2-hydroxy-atorvastatin-lactone / ortho-hydroxy-atorvastatin lactone [periplasm] | several | - | - | -
2-hydroxy-atorvastatin-lactone / ortho-hydroxy-atorvastatin lactone diffusion extracellular to periplasm | 2-hydroxy-atorvastatin-lactone / ortho-hydroxy-atorvastatin lactone [extracellular space] ⇌ 2-hydroxy-atorvastatin-lactone / ortho-hydroxy-atorvastatin lactone [periplasm] | several | - | - | -
2-hydroxy S-ibuprofen-glucuronide diffusion extracellular to periplasm | 2-hydroxy S-ibuprofen-glucuronide [extracellular space] ⇌ 2-hydroxy S-ibuprofen-glucuronide [periplasm] | several | - | - | -
Glucuronate transport in via proton symport (in),2-hydroxy S-ibuprofen-glucuronide, periplasmatic | 2-hydroxy S-ibuprofen-glucuronide [periplasm] + H+ [periplasm] → 2-hydroxy S-ibuprofen-glucuronide [cytosol] + H+ [cytosol] | several | - | - | -
beta-glucuronidase reaction product export,2-hydroxy-S-ibuprofen, periplasmatic | 2-hydroxy-S-ibuprofen [cytosol] → 2-hydroxy-S-ibuprofen [periplasm] | several | - | - | -
2-hydroxy-S-ibuprofen diffusion extracellular to periplasm | 2-hydroxy-S-ibuprofen [extracellular space] ⇌ 2-hydroxy-S-ibuprofen [periplasm] | several | - | - | -
2-Oxobutanoate diffusion extracellular to periplasm | 2-Oxobutanoate [extracellular space] ⇌ 2-Oxobutanoate [periplasm] | several | - | - | -
2-Oxobutanoate transport via proton symport, reversible, periplasmatic | 2-Oxobutanoate [periplasm] + H+ [periplasm] ⇌ 2-Oxobutanoate [cytosol] + H+ [cytosol] | several | - | - | -
2-Hydroxy Carbamazepine Glucuronide diffusion extracellular to periplasm | 2-Hydroxy Carbamazepine Glucuronide [extracellular space] ⇌ 2-Hydroxy Carbamazepine Glucuronide [periplasm] | several | - | - | -
Glucuronate transport in via proton symport 2-Hydroxy Carbamazepine Glucuronide, periplasmatic | 2-Hydroxy Carbamazepine Glucuronide [periplasm] + H+ [periplasm] → 2-Hydroxy Carbamazepine Glucuronide [cytosol] + H+ [cytosol] | several | - | - | -
beta-glucuronidase reaction product export 2-Hydroxycarbamazepine, periplasmatic | 2-Hydroxycarbamazepine [cytosol] → 2-Hydroxycarbamazepine [periplasm] | several | - | - | -
2-Hydroxycarbamazepine diffusion extracellular to periplasm | 2-Hydroxycarbamazepine [extracellular space] ⇌ 2-Hydroxycarbamazepine [periplasm] | several | - | - | -
2-Hydroxymetronidazole Glucuronide diffusion extracellular to periplasm | 2-Hydroxymetronidazole Glucuronide [extracellular space] ⇌ 2-Hydroxymetronidazole Glucuronide [periplasm] | several | - | - | -
Glucuronate transport in via proton symport 2-Hydroxymetronidazole Glucuronide, periplasmatic | 2-Hydroxymetronidazole Glucuronide [periplasm] + H+ [periplasm] → 2-Hydroxymetronidazole Glucuronide [cytosol] + H+ [cytosol] | several | - | - | -
beta-glucuronidase reaction product export 2-Hydroxymetronidazole, periplasmatic | 2-Hydroxymetronidazole [cytosol] → 2-Hydroxymetronidazole [periplasm] | several | - | - | -
2-Hydroxymetronidazole diffusion extracellular to periplasm | 2-Hydroxymetronidazole [extracellular space] ⇌ 2-Hydroxymetronidazole [periplasm] | several | - | - | -
(3,4-dihydroxyphenyl)acetate diffusion extracellular to periplasm | (3,4-dihydroxyphenyl)acetate [extracellular space] ⇌ (3,4-dihydroxyphenyl)acetate [periplasm] | several | - | - | -
(3,4-dihydroxyphenyl)acetate transport in via proton symport reversible, periplasmatic | (3,4-dihydroxyphenyl)acetate [periplasm] + H+ [periplasm] ⇌ (3,4-dihydroxyphenyl)acetate [cytosol] + H+ [cytosol] | several | - | - | -
L-dopa diffusion extracellular to periplasm | L-dopa [extracellular space] ⇌ L-dopa [periplasm] | several | - | - | -
L-Dopa/Dopamine antiport, periplasmatic | L-dopa [periplasm] + Dopamine [cytosol] ⇌ L-dopa [cytosol] + Dopamine [periplasm] | several | - | - | -
Dopamine diffusion extracellular to periplasm | Dopamine [extracellular space] ⇌ Dopamine [periplasm] | several | - | - | -
3-hydroxy S-ibuprofen-glucuronide diffusion extracellular to periplasm | 3-hydroxy S-ibuprofen-glucuronide [extracellular space] ⇌ 3-hydroxy S-ibuprofen-glucuronide [periplasm] | several | - | - | -
Glucuronate transport in via proton symport (in),3-hydroxy S-ibuprofen-glucuronide, periplasmatic | 3-hydroxy S-ibuprofen-glucuronide [periplasm] + H+ [periplasm] → 3-hydroxy S-ibuprofen-glucuronide [cytosol] + H+ [cytosol] | several | - | - | -
beta-glucuronidase reaction product export,3-hydroxy S-ibuprofen, periplasmatic | 3-hydroxy S-ibuprofen [cytosol] → 3-hydroxy S-ibuprofen [periplasm] | several | - | - | -
3-hydroxy S-ibuprofen diffusion extracellular to periplasm | 3-hydroxy S-ibuprofen [extracellular space] ⇌ 3-hydroxy S-ibuprofen [periplasm] | several | - | - | -
3-Hydroxyphenylacetate diffusion extracellular to periplasm | 3-Hydroxyphenylacetate [extracellular space] ⇌ 3-Hydroxyphenylacetate [periplasm] | several | - | - | -
3-Hydroxyphenylacetate transport in via proton symport reversible, periplasmatic | 3-Hydroxyphenylacetate [periplasm] + H+ [periplasm] ⇌ 3-Hydroxyphenylacetate [cytosol] + H+ [cytosol] | several | - | - | -
beta-glucuronidase reaction product export 3-methoxy-acetaminophen, periplasmatic | 3-methoxy-acetaminophen [cytosol] → 3-methoxy-acetaminophen [periplasm] | several | - | - | -
3-methoxy-acetaminophen diffusion extracellular to periplasm | 3-methoxy-acetaminophen [extracellular space] ⇌ 3-methoxy-acetaminophen [periplasm] | several | - | - | -
3-Hydroxy Carbamazepine Glucuronide diffusion extracellular to periplasm | 3-Hydroxy Carbamazepine Glucuronide [extracellular space] ⇌ 3-Hydroxy Carbamazepine Glucuronide [periplasm] | several | - | - | -
Glucuronate transport in via proton symport 3-Hydroxy Carbamazepine Glucuronide, periplasmatic | 3-Hydroxy Carbamazepine Glucuronide [periplasm] + H+ [periplasm] → 3-Hydroxy Carbamazepine Glucuronide [cytosol] + H+ [cytosol] | several | - | - | -
beta-glucuronidase reaction product export 3-Hydroxycarbamazepine, periplasmatic | 3-Hydroxycarbamazepine [cytosol] → 3-Hydroxycarbamazepine [periplasm] | several | - | - | -
3-Hydroxycarbamazepine diffusion extracellular to periplasm | 3-Hydroxycarbamazepine [extracellular space] ⇌ 3-Hydroxycarbamazepine [periplasm] | several | - | - | -
3-Hydroxydesloratadine Glucuronide diffusion extracellular to periplasm | 3-Hydroxydesloratadine Glucuronide [extracellular space] ⇌ 3-Hydroxydesloratadine Glucuronide [periplasm] | several | - | - | -
Glucuronate transport in via proton symport 3-Hydroxydesloratadine Glucuronide, periplasmatic | 3-Hydroxydesloratadine Glucuronide [periplasm] + H+ [periplasm] → 3-Hydroxydesloratadine Glucuronide [cytosol] + H+ [cytosol] | several | - | - | -
beta-glucuronidase reaction product export 3-Hydroxydesloratadine, periplasmatic | 3-Hydroxydesloratadine [cytosol] → 3-Hydroxydesloratadine [periplasm] | several | - | - | -
3-Hydroxydesloratadine diffusion extracellular to periplasm | 3-Hydroxydesloratadine [extracellular space] ⇌ 3-Hydroxydesloratadine [periplasm] | several | - | - | -
3-Hydroxy N-Desethylamiodarone Glucuronide (3-Hydroxy_MDEA_Glc) (M15) diffusion extracellular to periplasm | 3-Hydroxy N-Desethylamiodarone Glucuronide (3-Hydroxy_MDEA_Glc) (M15) [extracellular space] ⇌ 3-Hydroxy N-Desethylamiodarone Glucuronide (3-Hydroxy_MDEA_Glc) (M15) [periplasm] | several | - | - | -
Glucuronate transport in via proton symport 3-Hydroxy N-Desethylamiodarone Glucuronide (3-Hydroxy_MDEA_Glc) (M15), periplasmatic | 3-Hydroxy N-Desethylamiodarone Glucuronide (3-Hydroxy_MDEA_Glc) (M15) [periplasm] + H+ [periplasm] → 3-Hydroxy N-Desethylamiodarone Glucuronide (3-Hydroxy_MDEA_Glc) (M15) [cytosol] + H+ [cytosol] | several | - | - | -
beta-glucuronidase reaction product export 3-Hydroxy N-Desethylamiodarone (3-Hydroxy_MDEA) (M8), periplasmatic | 3-Hydroxy N-Desethylamiodarone (3-Hydroxy_MDEA) (M8) [cytosol] → 3-Hydroxy N-Desethylamiodarone (3-Hydroxy_MDEA) (M8) [periplasm] | several | - | - | -
3-Hydroxy N-Desethylamiodarone (3-Hydroxy_MDEA) (M8) diffusion extracellular to periplasm | 3-Hydroxy N-Desethylamiodarone (3-Hydroxy_MDEA) (M8) [extracellular space] ⇌ 3-Hydroxy N-Desethylamiodarone (3-Hydroxy_MDEA) (M8) [periplasm] | several | - | - | -
3-Hydroxymorphinan O-Glucuronide diffusion extracellular to periplasm | 3-Hydroxymorphinan O-Glucuronide [extracellular space] ⇌ 3-Hydroxymorphinan O-Glucuronide [periplasm] | several | - | - | -
Glucuronate transport in via proton symport 3-Hydroxymorphinan O-Glucuronide, periplasmatic | 3-Hydroxymorphinan O-Glucuronide [periplasm] + H+ [periplasm] → 3-Hydroxymorphinan O-Glucuronide [cytosol] + H+ [cytosol] | several | - | - | -
beta-glucuronidase reaction product export 3-Hydroxymorphinan, periplasmatic | 3-Hydroxymorphinan [cytosol] → 3-Hydroxymorphinan [periplasm] | several | - | - | -
3-Hydroxymorphinan diffusion extracellular to periplasm | 3-Hydroxymorphinan [extracellular space] ⇌ 3-Hydroxymorphinan [periplasm] | several | - | - | -
4-Aminobutanoate diffusion extracellular to periplasm | 4-Aminobutanoate [extracellular space] ⇌ 4-Aminobutanoate [periplasm] | several | - | - | -
4-aminobutyrate reversible transport in via proton symport, irreversible, periplasmatic | 4-Aminobutanoate [periplasm] + H+ [periplasm] → 4-Aminobutanoate [cytosol] + H+ [cytosol] | several | - | - | -
4-aminobutyrate/glutamate antiport, periplasmatic | 4-Aminobutanoate [cytosol] + L-glutamate [periplasm] ⇌ 4-Aminobutanoate [periplasm] + L-glutamate [cytosol] | several | - | - | -
4-Aminobenzoate diffusion extracellular to periplasm | 4-Aminobenzoate [extracellular space] ⇌ 4-Aminobenzoate [periplasm] | several | - | - | -
4-aminobenzoic acid transport via proton symport, periplasmatic | 4-Aminobenzoate [periplasm] + H+ [periplasm] → 4-Aminobenzoate [cytosol] + H+ [cytosol] | several | - | - | -
4-Dehydroxytempol 1-O-Glucuronide diffusion extracellular to periplasm | 4-Dehydroxytempol 1-O-Glucuronide [extracellular space] ⇌ 4-Dehydroxytempol 1-O-Glucuronide [periplasm] | several | - | - | -
Glucuronate transport in via proton symport 4-Dehydroxytempol 1-O-Glucuronide, periplasmatic | 4-Dehydroxytempol 1-O-Glucuronide [periplasm] + H+ [periplasm] → 4-Dehydroxytempol 1-O-Glucuronide [cytosol] + H+ [cytosol] | several | - | - | -
beta-glucuronidase reaction product export 4-Dehydroxytempol, periplasmatic | 4-Dehydroxytempol [cytosol] → 4-Dehydroxytempol [periplasm] | several | - | - | -
4-Dehydroxytempol diffusion extracellular to periplasm | 4-Dehydroxytempol [extracellular space] ⇌ 4-Dehydroxytempol [periplasm] | several | - | - | -
4-OH-midazolam-glucuronide diffusion extracellular to periplasm | 4-OH-midazolam-glucuronide [extracellular space] ⇌ 4-OH-midazolam-glucuronide [periplasm] | several | - | - | -
Glucuronate transport in via proton symport 4-OH-midazolam-glucuronide, periplasmatic | 4-OH-midazolam-glucuronide [periplasm] + H+ [periplasm] → 4-OH-midazolam-glucuronide [cytosol] + H+ [cytosol] | several | - | - | -
beta-glucuronidase reaction product export 4-OH-midazolam, periplasmatic | 4-OH-midazolam [cytosol] → 4-OH-midazolam [periplasm] | several | - | - | -
4-OH-midazolam diffusion extracellular to periplasm | 4-OH-midazolam [extracellular space] ⇌ 4-OH-midazolam [periplasm] | several | - | - | -
4-Hydroxydiclofenac Glucuronide diffusion extracellular to periplasm | 4-Hydroxydiclofenac Glucuronide [extracellular space] ⇌ 4-Hydroxydiclofenac Glucuronide [periplasm] | several | - | - | -
Glucuronate transport in via proton symport 4-Hydroxydiclofenac Glucuronide, periplasmatic | 4-Hydroxydiclofenac Glucuronide [periplasm] + H+ [periplasm] → 4-Hydroxydiclofenac Glucuronide [cytosol] + H+ [cytosol] | several | - | - | -
beta-glucuronidase reaction product export 4-Hydroxydiclofenac, periplasmatic | 4-Hydroxydiclofenac [cytosol] → 4-Hydroxydiclofenac [periplasm] | several | - | - | -
4-Hydroxydiclofenac diffusion extracellular to periplasm | 4-Hydroxydiclofenac [extracellular space] ⇌ 4-Hydroxydiclofenac [periplasm] | several | - | - | -
4-Hydroxybenzyl Ketoprofen Glucuronide diffusion extracellular to periplasm | 4-Hydroxybenzyl Ketoprofen Glucuronide [extracellular space] ⇌ 4-Hydroxybenzyl Ketoprofen Glucuronide [periplasm] | several | - | - | -
Glucuronate transport in via proton symport 4-Hydroxybenzyl Ketoprofen Glucuronide, periplasmatic | 4-Hydroxybenzyl Ketoprofen Glucuronide [periplasm] + H+ [periplasm] → 4-Hydroxybenzyl Ketoprofen Glucuronide [cytosol] + H+ [cytosol] | several | - | - | -
beta-glucuronidase reaction product export 4-Hydroxybenzyl Ketoprofen, periplasmatic | 4-Hydroxybenzyl Ketoprofen [cytosol] → 4-Hydroxybenzyl Ketoprofen [periplasm] | several | - | - | -
4-Hydroxybenzyl Ketoprofen diffusion extracellular to periplasm | 4-Hydroxybenzyl Ketoprofen [extracellular space] ⇌ 4-Hydroxybenzyl Ketoprofen [periplasm] | several | - | - | -
4-Hydroxy Levamisole Glucuronide diffusion extracellular to periplasm | 4-Hydroxy Levamisole Glucuronide [extracellular space] ⇌ 4-Hydroxy Levamisole Glucuronide [periplasm] | several | - | - | -
Glucuronate transport in via proton symport 4-Hydroxy Levamisole Glucuronide, periplasmatic | 4-Hydroxy Levamisole Glucuronide [periplasm] + H+ [periplasm] → 4-Hydroxy Levamisole Glucuronide [cytosol] + H+ [cytosol] | several | - | - | -
beta-glucuronidase reaction product export 4-Hydroxy Levamisole (M1), periplasmatic | 4-Hydroxy Levamisole (M1) [cytosol] → 4-Hydroxy Levamisole (M1) [periplasm] | several | - | - | -
4-Hydroxy Levamisole (M1) diffusion extracellular to periplasm | 4-Hydroxy Levamisole (M1) [extracellular space] ⇌ 4-Hydroxy Levamisole (M1) [periplasm] | several | - | - | -
4-Hydroxymethamphetamine Glucuronide diffusion extracellular to periplasm | 4-Hydroxymethamphetamine Glucuronide [extracellular space] ⇌ 4-Hydroxymethamphetamine Glucuronide [periplasm] | several | - | - | -
Glucuronate transport in via proton symport 4-Hydroxymethamphetamine Glucuronide, periplasmatic | 4-Hydroxymethamphetamine Glucuronide [periplasm] + H+ [periplasm] → 4-Hydroxymethamphetamine Glucuronide [cytosol] + H+ [cytosol] | several | - | - | -
beta-glucuronidase reaction product export 4-Hydroxymethamphetamine, periplasmatic | 4-Hydroxymethamphetamine [cytosol] → 4-Hydroxymethamphetamine [periplasm] | several | - | - | -
4-Hydroxymethamphetamine diffusion extracellular to periplasm | 4-Hydroxymethamphetamine [extracellular space] ⇌ 4-Hydroxymethamphetamine [periplasm] | several | - | - | -
4-Hydroxypropranolol Glucuronide diffusion extracellular to periplasm | 4-Hydroxypropranolol Glucuronide [extracellular space] ⇌ 4-Hydroxypropranolol Glucuronide [periplasm] | several | - | - | -
Glucuronate transport in via proton symport 4-Hydroxypropranolol Glucuronide, periplasmatic | 4-Hydroxypropranolol Glucuronide [periplasm] + H+ [periplasm] → 4-Hydroxypropranolol Glucuronide [cytosol] + H+ [cytosol] | several | - | - | -
beta-glucuronidase reaction product export 4-Hydroxypropanolol, periplasmatic | 4-Hydroxypropanolol [cytosol] → 4-Hydroxypropanolol [periplasm] | several | - | - | -
4-Hydroxypropanolol diffusion extracellular to periplasm | 4-Hydroxypropanolol [extracellular space] ⇌ 4-Hydroxypropanolol [periplasm] | several | - | - | -
4-Hydroxy Triazolam Glucuronide diffusion extracellular to periplasm | 4-Hydroxy Triazolam Glucuronide [extracellular space] ⇌ 4-Hydroxy Triazolam Glucuronide [periplasm] | several | - | - | -
Glucuronate transport in via proton symport 4-Hydroxy Triazolam Glucuronide, periplasmatic | 4-Hydroxy Triazolam Glucuronide [periplasm] + H+ [periplasm] → 4-Hydroxy Triazolam Glucuronide [cytosol] + H+ [cytosol] | several | - | - | -
beta-glucuronidase reaction product export 4-Hydroxytriazolam, periplasmatic | 4-Hydroxytriazolam [cytosol] → 4-Hydroxytriazolam [periplasm] | several | - | - | -
4-Hydroxytriazolam diffusion extracellular to periplasm | 4-Hydroxytriazolam [extracellular space] ⇌ 4-Hydroxytriazolam [periplasm] | several | - | - | -
4-Hydroxyvoriconazole Glucuronide diffusion extracellular to periplasm | 4-Hydroxyvoriconazole Glucuronide [extracellular space] ⇌ 4-Hydroxyvoriconazole Glucuronide [periplasm] | several | - | - | -
Glucuronate transport in via proton symport 4-Hydroxyvoriconazole Glucuronide, periplasmatic | 4-Hydroxyvoriconazole Glucuronide [periplasm] + H+ [periplasm] → 4-Hydroxyvoriconazole Glucuronide [cytosol] + H+ [cytosol] | several | - | - | -
beta-glucuronidase reaction product export 4-Hydroxyvoriconazole, periplasmatic | 4-Hydroxyvoriconazole [cytosol] → 4-Hydroxyvoriconazole [periplasm] | several | - | - | -
4-Hydroxyvoriconazole diffusion extracellular to periplasm | 4-Hydroxyvoriconazole [extracellular space] ⇌ 4-Hydroxyvoriconazole [periplasm] | several | - | - | -
5-aminosalicylic acid (Mesalamine) diffusion extracellular to periplasm | 5-Aminosalicylic Acid (Mesalamine) [extracellular space] ⇌ 5-Aminosalicylic Acid (Mesalamine) [periplasm] | several | - | - | -
5-aminosalicylic acid permease, periplasmatic | 5-Aminosalicylic Acid (Mesalamine) [periplasm] ⇌ 5-Aminosalicylic Acid (Mesalamine) [cytosol] | several | - | - | -
5-Fluorouracil diffusion extracellular to periplasm | 5-Fluorouracil [extracellular space] ⇌ 5-Fluorouracil [periplasm] | several | - | - | -
5-Fluorouracil transport via Faciliated Diffusion, periplasmatic | 5-Fluorouracil [periplasm] ⇌ 5-Fluorouracil [cytosol] | several | - | - | -
5-Methylthioadenosine diffusion extracellular to periplasm | 5-Methylthioadenosine [extracellular space] ⇌ 5-Methylthioadenosine [periplasm] | several | - | - | -
Transport of 5-S-Methyl-5-Thioadenosine, periplasmatic | 5-Methylthioadenosine [periplasm] ⇌ 5-Methylthioadenosine [cytosol] | several | - | - | -
5-Methyltetrahydrofolate diffusion extracellular to periplasm | 5-Methyltetrahydrofolate [extracellular space] ⇌ 5-Methyltetrahydrofolate [periplasm] | several | - | - | -
5-hydroxy-fluvastatin-glucuronide diffusion extracellular to periplasm | 5-hydroxy-fluvastatin-glucuronide [extracellular space] ⇌ 5-hydroxy-fluvastatin-glucuronide [periplasm] | several | - | - | -
Glucuronate transport in via proton symport 5-hydroxy-fluvastatin-glucuronide, periplasmatic | 5-hydroxy-fluvastatin-glucuronide [periplasm] + H+ [periplasm] → 5-hydroxy-fluvastatin-glucuronide [cytosol] + H+ [cytosol] | several | - | - | -
beta-glucuronidase reaction product export 5-hydroxy-fluvastatin, periplasmatic | 5-hydroxy-fluvastatin [cytosol] → 5-hydroxy-fluvastatin [periplasm] | several | - | - | -
5-hydroxy-fluvastatin diffusion extracellular to periplasm | 5-hydroxy-fluvastatin [extracellular space] ⇌ 5-hydroxy-fluvastatin [periplasm] | several | - | - | -
5-Hydroxy-Sulfapyridine-O-Glucuronide diffusion extracellular to periplasm | 5-Hydroxy-Sulfapyridine-O-Glucuronide [extracellular space] ⇌ 5-Hydroxy-Sulfapyridine-O-Glucuronide [periplasm] | several | - | - | -
Glucuronate transport in via proton symport 5-Hydroxy-Sulfapyridine-O-Glucuronide, periplasmatic | 5-Hydroxy-Sulfapyridine-O-Glucuronide [periplasm] + H+ [periplasm] → 5-Hydroxy-Sulfapyridine-O-Glucuronide [cytosol] + H+ [cytosol] | several | - | - | -
beta-glucuronidase reaction product export 5-Hydroxy-Sulfapyridine, periplasmatic | 5-Hydroxy-Sulfapyridine [cytosol] → 5-Hydroxy-Sulfapyridine [periplasm] | several | - | - | -
5-Hydroxy-Sulfapyridine diffusion extracellular to periplasm | 5-Hydroxy-Sulfapyridine [extracellular space] ⇌ 5-Hydroxy-Sulfapyridine [periplasm] | several | - | - | -
6-beta-OH-gliclazide-glucuronide diffusion extracellular to periplasm | 6-beta-OH-gliclazide-glucuronide [extracellular space] ⇌ 6-beta-OH-gliclazide-glucuronide [periplasm] | several | - | - | -
Glucuronate transport in via proton symport 6-beta-OH-gliclazide-glucuronide, periplasmatic | 6-beta-OH-gliclazide-glucuronide [periplasm] + H+ [periplasm] → 6-beta-OH-gliclazide-glucuronide [cytosol] + H+ [cytosol] | several | - | - | -
beta-glucuronidase reaction product export 6-beta-OH-gliclazide, periplasmatic | 6-beta-OH-gliclazide [cytosol] → 6-beta-OH-gliclazide [periplasm] | several | - | - | -
6-beta-OH-gliclazide diffusion extracellular to periplasm | 6-beta-OH-gliclazide [extracellular space] ⇌ 6-beta-OH-gliclazide [periplasm] | several | - | - | -
6-hydroxy-fluvastatin-glucuronide diffusion extracellular to periplasm | 6-hydroxy-fluvastatin-glucuronide [extracellular space] ⇌ 6-hydroxy-fluvastatin-glucuronide [periplasm] | several | - | - | -
Glucuronate transport in via proton symport 6-hydroxy-fluvastatin-glucuronide, periplasmatic | 6-hydroxy-fluvastatin-glucuronide [periplasm] + H+ [periplasm] → 6-hydroxy-fluvastatin-glucuronide [cytosol] + H+ [cytosol] | several | - | - | -
beta-glucuronidase reaction product export 6-hydroxy-fluvastatin, periplasmatic | 6-hydroxy-fluvastatin [cytosol] → 6-hydroxy-fluvastatin [periplasm] | several | - | - | -
6-hydroxy-fluvastatin diffusion extracellular to periplasm | 6-hydroxy-fluvastatin [extracellular space] ⇌ 6-hydroxy-fluvastatin [periplasm] | several | - | - | -
7-Aminoclonazepam diffusion extracellular to periplasm | 7-Aminoclonazepam [extracellular space] ⇌ 7-Aminoclonazepam [periplasm] | several | - | - | -
7-beta-OH-gliclazide-glucuronide diffusion extracellular to periplasm | 7-beta-OH-gliclazide-glucuronide [extracellular space] ⇌ 7-beta-OH-gliclazide-glucuronide [periplasm] | several | - | - | -
Glucuronate transport in via proton symport (in),7-beta-OH-gliclazide-glucuronide, periplasmatic | 7-beta-OH-gliclazide-glucuronide [periplasm] + H+ [periplasm] → 7-beta-OH-gliclazide-glucuronide [cytosol] + H+ [cytosol] | several | - | - | -
beta-glucuronidase reaction product export,7-beta-OH-gliclazide, periplasmatic | 7-beta-OH-gliclazide [cytosol] → 7-beta-OH-gliclazide [periplasm] | several | - | - | -
7-beta-OH-gliclazide diffusion extracellular to periplasm | 7-beta-OH-gliclazide [extracellular space] ⇌ 7-beta-OH-gliclazide [periplasm] | several | - | - | -
7-Dehydrochenodeoxycholate diffusion extracellular to periplasm | 7-Dehydrochenodeoxycholate [extracellular space] ⇌ 7-Dehydrochenodeoxycholate [periplasm] | several | - | - | -
3alpha,12alpha-Dihydroxy-7-oxo-5beta-cholanate diffusion extracellular to periplasm | 3alpha,12alpha-Dihydroxy-7-oxo-5beta-cholanate [extracellular space] ⇌ 3alpha,12alpha-Dihydroxy-7-oxo-5beta-cholanate [periplasm] | several | - | - | -
Bile acid transport, 7-Dehydrocholate, periplasmatic | 3alpha,12alpha-Dihydroxy-7-oxo-5beta-cholanate [periplasm] + H+ [periplasm] ⇌ 3alpha,12alpha-Dihydroxy-7-oxo-5beta-cholanate [cytosol] + H+ [cytosol] | several | - | - | -
7-hydroxy-Efavirenz Glucuronide diffusion extracellular to periplasm | 7-hydroxy-Efavirenz Glucuronide [extracellular space] ⇌ 7-hydroxy-Efavirenz Glucuronide [periplasm] | several | - | - | -
Glucuronate transport in via proton symport 7-hydroxy-Efavirenz Glucuronide, periplasmatic | 7-hydroxy-Efavirenz Glucuronide [periplasm] + H+ [periplasm] → 7-hydroxy-Efavirenz Glucuronide [cytosol] + H+ [cytosol] | several | - | - | -
beta-glucuronidase reaction product export 7-hydroxy-Efavirenz, periplasmatic | 7-hydroxy-Efavirenz [cytosol] → 7-hydroxy-Efavirenz [periplasm] | several | - | - | -
7-hydroxy-Efavirenz diffusion extracellular to periplasm | 7-hydroxy-Efavirenz [extracellular space] ⇌ 7-hydroxy-Efavirenz [periplasm] | several | - | - | -
8,14-Dihydroxyefavirenz Glucuronide diffusion extracellular to periplasm | 8,14-Dihydroxyefavirenz Glucuronide [extracellular space] ⇌ 8,14-Dihydroxyefavirenz Glucuronide [periplasm] | several | - | - | -
Glucuronate transport in via proton symport 8 14-Dihydroxyefavirenz Glucuronide, periplasmatic | 8,14-Dihydroxyefavirenz Glucuronide [periplasm] + H+ [periplasm] → 8,14-Dihydroxyefavirenz Glucuronide [cytosol] + H+ [cytosol] | several | - | - | -
beta-glucuronidase reaction product export 8 14-Dihydroxyefavirenz, periplasmatic | 8,14-Dihydroxyefavirenz [cytosol] → 8,14-Dihydroxyefavirenz [periplasm] | several | - | - | -
8,14-Dihydroxyefavirenz diffusion extracellular to periplasm | 8,14-Dihydroxyefavirenz [extracellular space] ⇌ 8,14-Dihydroxyefavirenz [periplasm] | several | - | - | -
8-hydroxy-Efavirenz Glucuronide diffusion extracellular to periplasm | 8-hydroxy-Efavirenz Glucuronide [extracellular space] ⇌ 8-hydroxy-Efavirenz Glucuronide [periplasm] | several | - | - | -
Glucuronate transport in via proton symport 8-hydroxy-Efavirenz Glucuronide, periplasmatic | 8-hydroxy-Efavirenz Glucuronide [periplasm] + H+ [periplasm] → 8-hydroxy-Efavirenz Glucuronide [cytosol] + H+ [cytosol] | several | - | - | -
beta-glucuronidase reaction product export 8-hydroxy-Efavirenz, periplasmatic | 8-hydroxy-Efavirenz [cytosol] → 8-hydroxy-Efavirenz [periplasm] | several | - | - | -
8-hydroxy-Efavirenz diffusion extracellular to periplasm | 8-hydroxy-Efavirenz [extracellular space] ⇌ 8-hydroxy-Efavirenz [periplasm] | several | - | - | -
N-Acetyl-5-Aminosalicylic Acid permease, periplasmatic | N-Acetyl-5-Aminosalicylic Acid [cytosol] ⇌ N-Acetyl-5-Aminosalicylic Acid [periplasm] | several | - | - | -
N-Acetyl-5-Aminosalicylic Acid diffusion extracellular to periplasm | N-Acetyl-5-Aminosalicylic Acid [extracellular space] ⇌ N-Acetyl-5-Aminosalicylic Acid [periplasm] | several | - | - | -
acetoacetate diffusion extracellular to periplasm | Acetoacetate [extracellular space] ⇌ Acetoacetate [periplasm] | several | - | - | -
Acetoacetate Transport via Proton Symport, periplasmatic | Acetoacetate [periplasm] + H+ [periplasm] ⇌ Acetoacetate [cytosol] + H+ [cytosol] | several | - | - | -
acetaldehyde diffusion extracellular to periplasm | Acetaldehyde [extracellular space] ⇌ Acetaldehyde [periplasm] | several | - | - | -
Acetaldehyde Reversible Transport, periplasmatic | Acetaldehyde [periplasm] ⇌ Acetaldehyde [cytosol] | several | - | - | -
N-acetyl-D-glucosamine diffusion extracellular to periplasm | N-acetyl-D-glucosamine [extracellular space] ⇌ N-acetyl-D-glucosamine [periplasm] | several | - | - | -
N-Acetyl-D-glucosamine transport via PEP:Pyr PTS, periplasmatic | N-acetyl-D-glucosamine [periplasm] + Phosphoenolpyruvate [cytosol] → N-acetyl-D-glucosamine 6-phosphate(2-) [cytosol] + Pyruvate [cytosol] | several | - | - | -
N-Acetylisoniazid permease, periplasmatic | N-Acetylisoniazid [cytosol] ⇌ N-Acetylisoniazid [periplasm] | several | - | - | -
N-Acetylisoniazid diffusion extracellular to periplasm | N-Acetylisoniazid [extracellular space] ⇌ N-Acetylisoniazid [periplasm] | several | - | - | -
Acetaminophen glucuronide diffusion extracellular to periplasm | Acetaminophen glucuronide [extracellular space] ⇌ Acetaminophen glucuronide [periplasm] | several | - | - | -
Glucuronate transport in via proton symport Acetaminophen glucuronide, periplasmatic | Acetaminophen glucuronide [periplasm] + H+ [periplasm] → Acetaminophen glucuronide [cytosol] + H+ [cytosol] | several | - | - | -
Acetaminophen Glucuronide diffusion extracellular to periplasm | Acetaminophen Glucuronide [extracellular space] ⇌ Acetaminophen Glucuronide [periplasm] | several | - | - | -
Glucuronate transport in via proton symport Acetaminophen Glucuronide, periplasmatic | Acetaminophen Glucuronide [periplasm] + H+ [periplasm] → Acetaminophen Glucuronide [cytosol] + H+ [cytosol] | several | - | - | -
beta-glucuronidase reaction product export Acetaminophen, periplasmatic | acetaminophen/ paracetamol [cytosol] → acetaminophen/ paracetamol [periplasm] | several | - | - | -
acetaminophen/ paracetamol diffusion extracellular to periplasm | acetaminophen/ paracetamol [extracellular space] ⇌ acetaminophen/ paracetamol [periplasm] | several | - | - | -
Acetyl 4-Aminobenzoylglycine Glucuronide diffusion extracellular to periplasm | Acetyl 4-Aminobenzoylglycine Glucuronide [extracellular space] ⇌ Acetyl 4-Aminobenzoylglycine Glucuronide [periplasm] | several | - | - | -
Glucuronate transport in via proton symport Acetyl 4-Aminobenzoylglycine Glucuronide, periplasmatic | Acetyl 4-Aminobenzoylglycine Glucuronide [periplasm] + H+ [periplasm] → Acetyl 4-Aminobenzoylglycine Glucuronide [cytosol] + H+ [cytosol] | several | - | - | -
beta-glucuronidase reaction product export Acetyl 4-Aminobenzoylglycine, periplasmatic | Acetyl 4-Aminobenzoylglycine [cytosol] → Acetyl 4-Aminobenzoylglycine [periplasm] | several | - | - | -
Acetyl 4-Aminobenzoylglycine diffusion extracellular to periplasm | Acetyl 4-Aminobenzoylglycine [extracellular space] ⇌ Acetyl 4-Aminobenzoylglycine [periplasm] | several | - | - | -
acetate diffusion extracellular to periplasm | Acetate [extracellular space] ⇌ Acetate [periplasm] | several | - | - | -
acetate transporter, periplasmatic | Acetate [periplasm] ⇌ Acetate [cytosol] | several | - | - | -
Adenosine diffusion extracellular to periplasm | Adenosine [extracellular space] ⇌ Adenosine [periplasm] | several | - | - | -
Adenosine Transport Cnt3, periplasmatic | Adenosine [periplasm] + H+ [periplasm] ⇌ Adenosine [cytosol] + H+ [cytosol] | several | - | - | -
Adenosylcobalamin diffusion extracellular to periplasm | Adenosylcobalamin [extracellular space] ⇌ Adenosylcobalamin [periplasm] | several | - | - | -